Transport Golgi Apparatus in Yarrowia lipolytica CLIB122
Subsystem of Model Exported from COBRA Toolbox (hongzhonglu/Unified_Yeast_GEMs_Database), a genome-scale metabolic model of Yarrowia lipolytica CLIB122. It holds 4 reactions.

reaction | equation | compartment | EC | gene rule | PMID
CO2tg: CO2 Golgi transport | CO2 [cytoplasm] ⇌ CO2 [Golgi] | several | - | - | -
GDPt3g: GDP Golgi transport via proton anitport | H [cytoplasm] + GDP [Golgi] ⇌ GDP [cytoplasm] + H [Golgi] | several | - | - | -
PEtg_SC: phosphatidylethanolamine Golgi transport yeast specific | phosphatidylethanolamine yeast specific [cytoplasm] ⇌ phosphatidylethanolamine yeast specific [Golgi] | several | - | - | -
PStg_SC: phosphatidylserine Golgi transport yeast specific | phosphatidylserine yeast specific [cytoplasm] ⇌ phosphatidylserine yeast specific [Golgi] | several | - | - | -